One subsystem of Path2Models BMID000000142449, a genome-scale metabolic model of Staphylococcus aureus subsp. aureus HO 5096 0412: 2 reactions and 2 genes.
The model assigns no subsystems; reactions are grouped by the KEGG pathway of their KEGG reaction, so a group may be only a fragment of its pathway. Arrows are two-way because the pipeline did not curate directions.

1. 4-Nitrophenyl phosphate phosphohydrolase, EC 3.1.3.1, 3.1.3.2, 3.1.3.41
   H2O + 4-nitrophenyl phosphate ⇌ H(+) + 4-nitrophenolate + phosphate  (intracellular)
   Genes: SAEMRSA15_25310
   KEGG R03024

2. Benzoyl phosphate phosphohydrolase, EC 3.6.1.7
   H2O + Benzoyl phosphate ⇌ 2 H(+) + benzoate + phosphate  (intracellular)
   Genes: SAEMRSA15_12670
   KEGG R01421

Genes: SAEMRSA15_25310, SAEMRSA15_12670

Subsystem: Aminobenzoate degradation